Path2Models BMID000000141590: Arachidonic acid metabolism
Organism: Bacillus anthracis str. 'Ames Ancestor'
3 reactions and 2 genes.
The model assigns no subsystems; reactions are grouped by the KEGG pathway of their KEGG reaction, so a group may be only a fragment of its pathway. Arrows are two-way because the pipeline did not curate directions.

1. Glutathione: 15-HPETE oxidoreductase (MNXR17089_i), EC 1.11.1.9
   15(S)-HPETE(1-) + 2 glutathione ⇌ glutathione disulfide(2-) + H2O + 15(S)-HETE(1-)  (intracellular)
   Genes: bsaA

2. Glutathione: 5-HPETE oxidoreductase (MNXR60350_i), EC 1.11.1.9
   2 glutathione + 5(S)-HPTE ⇌ glutathione disulfide(2-) + H2O + 5-hydroxy-6E,8Z,11Z,14Z-icosatetraenoate  (intracellular)
   Genes: bsaA

3. (5-Glutamyl)-peptide:amino-acid 5-glutamyltransferase (MNXR59551_i), EC 2.3.2.2
   H(+) + an L-amino acid + leukotriene C4 ⇌ 5-L-glutamyl amino acid + leukotriene D4  (intracellular)
   Genes: capD

Genes: bsaA, capD